AGORA2 Salmonella enterica subsp enterica serovar Newport str CVM 19593: genome-scale metabolic model of Salmonella enterica subsp enterica serovar Newport str CVM 19593 (version 2.01)
AGORA2 reconstructs the metabolism of human-associated microbes: drafts from KBase/ModelSEED refined with the DEMETER pipeline (Heinken et al. 2023, PMID 36658342).

The model has 2370 reactions, 2149 metabolites and 1436 genes. Metabolites by compartment: cytosol 1727, extracellular space 211, periplasm 211.

Subsystems (reactions, genes):
- Transport, periplasmatic: 441, 0
- Exchange/demand reaction: 229, 110
- Glycerophospholipid metabolism: 202, 65
- Fatty acid synthesis: 131, 11
- Nucleotide interconversion: 84, 69
- Xenobiotics metabolism: 48, 40
- Arginine and proline metabolism: 46, 71
- Glycolysis/gluconeogenesis: 38, 62
- Cell wall biosynthesis: 38, 40
- Vitamin B12 metabolism: 35, 29
- Valine, leucine, and isoleucine metabolism: 34, 40
- Pyruvate metabolism: 32, 62
- Pentose phosphate pathway: 32, 50
- Reactions with no subsystem: 32, 22
- Fructose and mannose metabolism: 31, 61
- Pentose and glucuronate interconversions: 30, 51
- Lipopolysaccharide biosynthesis: 30, 33
- Methionine and cysteine metabolism: 29, 39
- Folate metabolism: 28, 30
- Starch and sucrose metabolism: 24, 27
- Ubiquinone and other terpenoid-quinone biosynthesis: 23, 18
- Citric acid cycle: 23, 40
- Pyrimidine synthesis: 23, 22
- Lysine metabolism: 22, 27
- Flavonoid, isoflavonoid, and polyphenol metabolism: 22, 21
- Tyrosine metabolism: 21, 30
- Fatty acid oxidation: 21, 20
- Aminosugar metabolism: 21, 35
- Glycine, serine, alanine, and threonine metabolism: 20, 36
- NAD metabolism: 20, 32
- Phenylalanine metabolism: 20, 31
- Biotin metabolism: 19, 13
- Histidine metabolism: 19, 26
- Terpenoid backbone biosynthesis: 19, 18
- Peptide metabolism: 18, 9
- Purine catabolism: 17, 23
- Miscellaneous: 17, 29
- Propanoate metabolism: 16, 36
- Pyrimidine catabolism: 16, 20
- Tryptophan metabolism: 16, 27
- Vitamin B6 metabolism: 15, 20
- Vitamin B2 metabolism: 15, 19
- Thiamine metabolism: 15, 22
- CoA synthesis: 13, 12
- Glyoxylate and dicarboxylate metabolism: 13, 36
- Glutathione metabolism: 13, 24
- Glutamate metabolism: 13, 19
- Sulfur metabolism: 13, 21
- Purine synthesis: 13, 14
- Drug metabolism: 12, 3
- Alanine and aspartate metabolism: 12, 20
- Galactose metabolism: 12, 18
- Inositol phosphate metabolism: 12, 13
- Butanoate metabolism: 11, 11
- Beta-alanine metabolism: 9, 17
- Ascorbate and aldarate metabolism: 9, 14
- Aminobenzoate degradation: 9, 11
- Sphingolipid metabolism: 9, 7
- Heme synthesis: 9, 11
- Urea cycle: 8, 21
- N-glycan degradation: 8, 9
- Others: 8, 11
- Plant polysaccharide degradation: 6, 4
- Nucleotide sugar metabolism: 6, 15
- Unassigned: 6, 20
- Methane metabolism: 5, 5
- Cholesterol metabolism: 5, 6
- O-glycan degradation: 5, 4
- Nucleotide salvage pathway: 4, 6
- Phenylpropanoid biosynthesis: 4, 2
- Steroid metabolism: 4, 6
- Squalene and cholesterol synthesis: 4, 7
- Geraniol degradation: 4, 9
- Nitrogen metabolism: 4, 4
- Vitamin A metabolism: 4, 8
- Zeatin biosynthesis: 3, 3
- Fluorobenzoate degradation: 3, 1
- Tetrahydrobiopterin metabolism: 3, 2
- Primary amine metabolism: 3, 3
- Bile acid metabolism: 3, 2
- Fatty acid biosynthesis: 3, 2
- Taurine and hypotaurine metabolism: 3, 8
- Selenoamino acid metabolism: 3, 5
- ROS detoxification: 3, 8
- Chlorocyclohexane and chlorobenzene degradation: 2, 1
- Toluene degradation: 2, 3
- Atrazine degradation: 2, 2
- Benzoate degradation: 2, 2
- Oxidative phosphorylation: 2, 4
- Biosynthesis of siderophore group nonribosomal peptides: 2, 3
- Nicotine degradation: 2, 2
- tRNA Charging: 2, 3
- Xylene degradation: 2, 1
- Histone phosphorylation: 2, 5
- Limonene and pinene degradation: 2, 3
- Naphthalene degradation: 2, 2
- CoA catabolism: 2, 3
- Carbon fixation pathways in prokaryotes: 1, 4
- alpha-Linolenic acid metabolism: 1, 1
- Glycine, serine and threonine metabolism: 1, 1
- Phosphonate and phosphinate metabolism: 1, 1
- Transport, extracellular: 1, 0
- C5-branched dibasic acid metabolism: 1, 2
- Inorganic ion metabolism: 1, 1
- Arachidonic acid metabolism: 1, 2
- Alkaloid synthesis: 1, 1
- D-Arginine and D-ornithine metabolism: 1, 2
- Oxalate metabolism: 1, 2
- Cyanoamino acid metabolism: 1, 3
- Aminophosphonate metabolism: 1, 2
- Lipoate metabolism: 1, 2
- Phosphatidylinositol phosphate metabolism: 1, 1
- Carbon fixation in photosynthetic organisms: 1, 1
- Isoquinoline alkaloid biosynthesis: 1, 1
- Bile acid synthesis: 1, 5